Cardiolipin Biosynthesis CL(12:0/18:0/20:1(13Z)/22:0) (PW007952)

Organism: Saccharomyces cerevisiae S288C
Source: YMDB

Reactions of these enzymes among the pathway's metabolites
1. PA(12:0/18:0) + Hydrogen Ion + Cytidine triphosphate => Pyrophosphate + CDP-DG(12:0/18:0); enzyme: Phosphatidate cytidylyltransferase (CDS1), Phosphatidate cytidylyltransferase, mitochondrial (TAM41)
2. CDP-DG(12:0/18:0) + Glycerol 3-phosphate => PGP(12:0/18:0) + Hydrogen Ion + Cytidine monophosphate; enzyme: CDP-diacylglycerol--glycerol-3-phosphate 3-phosphatidyltransferase (PGS1)
3. PGP(12:0/18:0) + Water => Phosphate + PG(12:0/18:0); enzyme: Phosphatidylglycerophosphatase GEP4, mitochondrial (GEP4)
4. PG(12:0/18:0) + CDP-DG(20:1(13Z)/22:0) => Cytidine monophosphate + Hydrogen Ion + CL(12:0/18:0/20:1(13Z)/22:0); enzyme: Cardiolipin synthase (CRD1)
5. CL(12:0/18:0/20:1(13Z)/22:0) => 1-MLCL(0:0/16:0/16:0/16:0); enzyme: Cld1p (N1P9W4)
6. 2-MLCL(16:0/16:0/16:0/0:0) => CL(12:0/18:0/20:1(13Z)/22:0); enzyme: Taz1p (N1NWI7)

Proteins
Probable 1-acyl-sn-glycerol-3-phosphate acyltransferase (SLC1, YDL052C, P33333); Glycerol-3-phosphate O-acyltransferase 1 (GPT1, YBL011W, P32784); Glycerol-3-phosphate O-acyltransferase 2 (GPT2, YKR067W, P36148); Lysophospholipid acyltransferase (ALE1, YOR175C, Q08548); CDP-diacylglycerol--glycerol-3-phosphate 3-phosphatidyltransferase (PGS1, YCL004W, P25578); Phosphatidate cytidylyltransferase (CDS1, YBR029C, P38221); Cardiolipin synthase (CRD1, YDL142C, Q07560); Lipase 5 (TGL5, YOR081C, Q12043); Lipase 4 (TGL4, YKR089C, P36165); Phosphatidylglycerophosphatase GEP4, mitochondrial (GEP4, YHR100C, P38812); Taz1p (N1NWI7); Cld1p (N1P9W4); Mitochondrial distribution and morphology protein 35 (MDM35, YKL053C-A, O60200); Mitochondrial distribution and morphology protein 10 (MDM10, YAL010C, P18409); Maintenance of mitochondrial morphology protein 1 (MMM1, YLL006W, P41800); Mitochondrial distribution and morphology protein 34 (MDM34, YGL219C, P53083); Phosphatidate cytidylyltransferase, mitochondrial (TAM41, YGR046W, P53230); Protein UPS1, mitochondrial (UPS1, YLR193C, Q05776); Lysophosphatidic acid:oleoyl-CoA acyltransferase 1 (LOA1, YPR139C, Q06508); Mitochondrial distribution and morphology protein 12 (MDM12, YOL009C, Q92328)

Metabolites
Coenzyme A; Glycerol 3-phosphate; Pyrophosphate; LPA(16:0/0:0); Cytidine triphosphate; Palmityl-CoA; Dihydroxyacetone phosphate; Cytidine monophosphate; NADPH; NADP; hexadec-2-enoyl-CoA; palmitoyl-CoA; hydron; water; phosphate; PA(16:0/16:1(9Z)); CL(12:0/18:0/20:1(13Z)/22:0); 1-MLCL(0:0/16:0/16:0/16:0); 2-MLCL(16:0/16:0/16:0/0:0); CDP-DG(12:0/18:0); CDP-DG(20:1(13Z)/22:0); PA(12:0/18:0); PGP(12:0/18:0); PG(12:0/18:0); Glycerone phosphate